One subsystem of AGORA 1.03 Scardovia inopinata F0304, a genome-scale metabolic model of Scardovia inopinata F0304: 12 reactions and 9 genes.

1. NAD Kinase, EC 2.7.1.23
   ATP + Nicotinamide adenine dinucleotide => ADP + proton + Nicotinamide adenine dinucleotide phosphate  (cytosol)
   Genes: g.2728.peg.64

2. NAD kinase (dTTP), EC 2.7.1.23
   dTTP + Nicotinamide adenine dinucleotide => dTDP + proton + Nicotinamide adenine dinucleotide phosphate  (cytosol)
   Genes: g.2728.peg.64

3. NAD Nucleosidase, EC 3.2.2.5, 3.2.2.6, 3.5.1.-
   Water + Nicotinamide adenine dinucleotide => ADPribose + proton + Nicotinamide  (cytosol)

4. nicotinamidase, EC 3.5.1.19
   Water + Nicotinamide => Nicotinate + Ammonium  (cytosol)
   Genes: g.2728.peg.1362

5. NAPRTase, EC 2.4.2.11
   proton + Nicotinate + 5-Phospho-alpha-D-ribose 1-diphosphate => Nicotinate D-ribonucleotide + Diphosphate  (cytosol)
   Genes: g.2728.peg.200

6. Nicotinate-Nucleotide Adenylyltransferase, EC 2.7.7.1, 2.7.7.18
   ATP + proton + Nicotinate D-ribonucleotide => Deamino-NAD+ + Diphosphate  (cytosol)
   Genes: 641146.3.peg.1447

7. NAD synthase (nh3), EC 6.3.1.5, 6.3.5.1
   ATP + Deamino-NAD+ + Ammonium => AMP + proton + Nicotinamide adenine dinucleotide + Diphosphate  (cytosol)
   Genes: 641146.3.peg.849

8. NAD Synthase (Glutamine-Hydrolysing), EC 6.3.5.1
   ATP + Deamino-NAD+ + L-glutamine + Water => AMP + L-glutamate(1-) + proton + Nicotinamide adenine dinucleotide + Diphosphate  (cytosol)
   Genes: g.2728.peg.1170

9. Nicotinate-nucleotide dimethylbenzimidazole phosphoribosyltransferase, EC 2.4.2.21
   5,6-Dimethylbenzimidazole + Nicotinate D-ribonucleotide => N1-(5-Phospho-alpha-D-ribosyl)-5,6-dimethylbenzimidazole + proton + Nicotinate  (cytosol)
   Genes: unknown gene

10. nicotinamide-nucleotide adenylyltransferase, EC 2.7.7.1, 2.7.7.18
   ATP + proton + NMN => Nicotinamide adenine dinucleotide + Diphosphate  (cytosol)
   Genes: g.2728.peg.574

11. NMN phosphatase
   ADP + proton + NMN => ATP + N-Ribosylnicotinamide  (cytosol)
   Genes: g.2728.peg.101

12. Nicotinate-Nucleotide Diphosphorylase (Carboxylating), EC 2.4.2.19
   2 proton + 5-Phospho-alpha-D-ribose 1-diphosphate + quinolinate(2-) => carbon dioxide + Nicotinate D-ribonucleotide + Diphosphate  (cytosol)
   Genes: g.2728.peg.1363

Genes: g.2728.peg.64, 641146.3.peg.849, g.2728.peg.1170, g.2728.peg.200, g.2728.peg.574, g.2728.peg.101, g.2728.peg.1362, 641146.3.peg.1447, g.2728.peg.1363

Subsystem: NAD metabolism